# Amino sugar and nucleotide sugar metabolism - Pantoea sp. PSNIH1
KEGG pathway pant00520
Organism: Pantoea sp. PSNIH1 (Prokaryotes > Bacteria > Enterobacteria > Pantoea)
Projected from a reference pathway through KEGG orthologs, so not all of it need apply to this organism.
Class: Metabolism > Glycan biosynthesis and metabolism

[UDP-MurNAc biosynthesis, Fru-6P => UDP-MurNAc (module M00995, complete in this genome)]
Step 1: D-Fructose 6-phosphate => D-Glucosamine 6-phosphate. L-Glutamine + D-Fructose 6-phosphate <=> L-Glutamate + D-Glucosamine 6-phosphate (R00768, EC 2.6.1.16). Catalysed by glutamine---fructose-6-phosphate transaminase (isomerizing): PSNIH1_05825.
Step 2: D-Glucosamine 6-phosphate <=> alpha-D-Glucosamine 1-phosphate. alpha-D-Glucosamine 1-phosphate <=> D-Glucosamine 6-phosphate (R02060, EC 5.4.2.10). Catalysed by phosphoglucosamine mutase: glmM (PSNIH1_07630).
Step 3: alpha-D-Glucosamine 1-phosphate => N-Acetyl-alpha-D-glucosamine 1-phosphate. Acetyl-CoA + alpha-D-Glucosamine 1-phosphate <=> CoA + N-Acetyl-alpha-D-glucosamine 1-phosphate (R05332, EC 2.3.1.157). Catalysed by bifunctional UDP-N-acetylglucosamine pyrophosphorylase / glucosamine-1-phosphate N-acetyltransferase: glmU (PSNIH1_05820).
Step 4: N-Acetyl-alpha-D-glucosamine 1-phosphate => UDP-N-acetyl-alpha-D-glucosamine. UTP + N-Acetyl-alpha-D-glucosamine 1-phosphate <=> Diphosphate + UDP-N-acetyl-alpha-D-glucosamine (R00416, EC 2.7.7.23). Catalysed by bifunctional UDP-N-acetylglucosamine pyrophosphorylase / glucosamine-1-phosphate N-acetyltransferase: glmU.
Step 5: UDP-N-acetyl-alpha-D-glucosamine => UDP-N-acetyl-3-(1-carboxyvinyl)-D-glucosamine. Phosphoenolpyruvate + UDP-N-acetyl-alpha-D-glucosamine <=> UDP-N-acetyl-3-(1-carboxyvinyl)-D-glucosamine + Orthophosphate (R00660, EC 2.5.1.7). Catalysed by UDP-N-acetylglucosamine 1-carboxyvinyltransferase: PSNIH1_07560.
Step 6: UDP-N-acetyl-3-(1-carboxyvinyl)-D-glucosamine => UDP-N-acetylmuramate. UDP-N-acetylmuramate + NAD+ <=> UDP-N-acetyl-3-(1-carboxyvinyl)-D-glucosamine + NADH + H+ (R03191, EC 1.3.1.98). Catalysed by UDP-N-acetylmuramate dehydrogenase: murB (PSNIH1_06595). Alternatively: UDP-N-acetylmuramate + NADP+ <=> UDP-N-acetyl-3-(1-carboxyvinyl)-D-glucosamine + NADPH + H+ (R03192, EC 1.3.1.98). Catalysed by UDP-N-acetylmuramate dehydrogenase: murB.

[UDP-Glc biosynthesis, Glc => UDP-Glc (module M00549, complete in this genome)]
Step 1: alpha-D-Glucose => alpha-D-Glucose 6-phosphate. ATP + alpha-D-Glucose <=> ADP + alpha-D-Glucose 6-phosphate (R01786, EC 2.7.1.2). Catalysed by glucokinase: glk (PSNIH1_00850).
Step 2: alpha-D-Glucose 6-phosphate <=> D-Glucose 1-phosphate. D-Glucose 1-phosphate <=> alpha-D-Glucose 6-phosphate (R00959, EC 5.4.2.2). Catalysed by phosphoglucomutase: PSNIH1_10260.
Step 3: D-Glucose 1-phosphate <=> UDP-glucose. UTP + D-Glucose 1-phosphate <=> Diphosphate + UDP-glucose (R00289, EC 2.7.7.9). Catalysed by UTP--glucose-1-phosphate uridylyltransferase: PSNIH1_14215, PSNIH1_15950.

[UDP-Gal biosynthesis, Gal => UDP-Gal (module M00554, complete in this genome)]
Step 1: alpha-D-Galactose => alpha-D-Galactose 1-phosphate. ATP + alpha-D-Galactose <=> ADP + alpha-D-Galactose 1-phosphate (R01092, EC 2.7.1.6). Catalysed by galactokinase: PSNIH1_10480.
Step 2: alpha-D-Galactose 1-phosphate <=> UDP-alpha-D-galactose. UDP-glucose + alpha-D-Galactose 1-phosphate <=> D-Glucose 1-phosphate + UDP-alpha-D-galactose (R00955, EC 2.7.7.12). Catalysed by UDPglucose--hexose-1-phosphate uridylyltransferase: PSNIH1_10485.

[UDP-GlcA/GalA biosynthesis, UDP-Glc => UDP-GlcA => UDP-GalA (module M00999, complete in this genome)]
Step 1: UDP-glucose => UDP-glucuronate. UDP-glucose + H2O + 2 NAD+ <=> UDP-glucuronate + 2 NADH + 2 H+ (R00286, EC 1.1.1.22). Catalysed by UDPglucose 6-dehydrogenase: PSNIH1_14210.
Step 2: UDP-glucuronate <=> UDP-D-galacturonate (R01385, EC 5.1.3.6). Catalysed by UDP-glucuronate 4-epimerase: PSNIH1_14205.

[Further reactions]
1,6-Anhydro-N-acetyl-beta-muramate => N-Acetylmuramic acid 6-phosphate. ATP + 1,6-Anhydro-N-acetyl-beta-muramate + H2O <=> ADP + N-Acetylmuramic acid 6-phosphate (R12755, EC 2.7.1.170). Catalysed by anhydro-N-acetylmuramic acid kinase: anmK (PSNIH1_12740).
N-Acetyl-D-glucosamine => N-Acetyl-D-glucosamine 6-phosphate. ATP + N-Acetyl-D-glucosamine <=> ADP + N-Acetyl-D-glucosamine 6-phosphate (R01201, EC 2.7.1.59). Catalysed by N-acetylglucosamine kinase: PSNIH1_p01330.
D-Fructose 6-phosphate <=> D-Mannose 6-phosphate. D-Mannose 6-phosphate <=> D-Fructose 6-phosphate (R00772, EC 5.3.1.8). Catalysed by mannose-6-phosphate isomerase: PSNIH1_12895.
UDP-glucose <=> UDP-alpha-D-galactose (R00291, EC 5.1.3.2). Catalysed by UDP-glucose 4-epimerase: PSNIH1_15945.
D-Glucosamine 6-phosphate => D-Fructose 6-phosphate. D-Glucosamine 6-phosphate + H2O <=> D-Fructose 6-phosphate + Ammonia (R00765, EC 3.5.99.6). Catalysed by glucosamine-6-phosphate deaminase: nagB (PSNIH1_10215).
UDP-N-acetyl-alpha-D-glucosamine <=> UDP-N-acetyl-D-mannosamine (R00420, EC 5.1.3.14). Catalysed by UDP-N-acetylglucosamine 2-epimerase (non-hydrolysing): PSNIH1_06280.
N-Acetyl-D-glucosamine 6-phosphate => D-Glucosamine 6-phosphate. N-Acetyl-D-glucosamine 6-phosphate + H2O <=> D-Glucosamine 6-phosphate + Acetate (R02059, EC 3.5.1.25). Catalysed by N-acetylglucosamine-6-phosphate deacetylase: nagA (PSNIH1_10210).
N-Acetyl-D-glucosamine => N-Acetyl-D-glucosamine 6-phosphate. Protein N(pi)-phospho-L-histidine + N-Acetyl-D-glucosamine <=> Protein histidine + N-Acetyl-D-glucosamine 6-phosphate (R05199, EC 2.7.1.193). Catalysed by sugar PTS system EIIA component: PSNIH1_00980; N-acetylglucosamine PTS system EIICBA or EIICB component: PSNIH1_10220.
Chitobiose => N-Acetyl-D-glucosamine. Chitobiose + H2O <=> 2 N-Acetyl-D-glucosamine (R00022, EC 3.2.1.52). Catalysed by beta-N-acetylhexosaminidase: PSNIH1_11975.
N-Acetylmuramic acid 6-phosphate <=> N-Acetyl-D-glucosamine 6-phosphate. (R)-Lactate + N-Acetyl-D-glucosamine 6-phosphate <=> N-Acetylmuramic acid 6-phosphate + H2O (R08555, EC 4.2.1.126). Catalysed by N-acetylmuramic acid 6-phosphate etherase: murQ (PSNIH1_07215).
N-Acetylmuramate => N-Acetylmuramic acid 6-phosphate. N-Acetylmuramate + Protein N(pi)-phospho-L-histidine <=> N-Acetylmuramic acid 6-phosphate + Protein histidine (R08559, EC 2.7.1.192). Catalysed by sugar PTS system EIIA component: PSNIH1_00980; N-acetylmuramic acid PTS system EIICB component: murP (PSNIH1_07220).
alpha-D-Glucose 6-phosphate <=> beta-D-Fructose 6-phosphate (R02740, EC 5.3.1.9). Catalysed by glucose-6-phosphate isomerase: pgi (PSNIH1_06810).
alpha-D-Glucose 6-phosphate <=> D-Fructose 6-phosphate (R13199, EC 5.3.1.9). Catalysed by glucose-6-phosphate isomerase: pgi.
D-Glucose 1-phosphate <=> ADP-glucose. ATP + D-Glucose 1-phosphate <=> Diphosphate + ADP-glucose (R00948, EC 2.7.7.27). Catalysed by glucose-1-phosphate adenylyltransferase: glgC (PSNIH1_06845).
D-Mannose => D-Mannose 6-phosphate. Protein N(pi)-phospho-L-histidine + D-Mannose <=> Protein histidine + D-Mannose 6-phosphate (R02630, EC 2.7.1.191). Catalysed by mannose PTS system EIIAB component: PSNIH1_14460; mannose PTS system EIIC component: PSNIH1_14465; mannose PTS system EIID component: PSNIH1_14470.
D-Fructose => D-Fructose 6-phosphate. ATP + D-Fructose <=> ADP + D-Fructose 6-phosphate (R00760, EC 2.7.1.4). Catalysed by fructokinase: PSNIH1_09355, PSNIH1_p00125.
D-Glucose => alpha-D-Glucose 6-phosphate. Protein N(pi)-phospho-L-histidine + D-Glucose <=> Protein histidine + alpha-D-Glucose 6-phosphate (R02738, EC 2.7.1.199). Catalysed by sugar PTS system EIIA component: PSNIH1_00980; glucose PTS system EIICB or EIICBA component: PSNIH1_11950; maltose/glucose PTS system EIICB component: PSNIH1_13950.

[Other genes on the map]
wecC (PSNIH1_06285): UDP-N-acetyl-D-mannosamine dehydrogenase [K02472; EC 1.1.1.336]
PSNIH1_p00685: UDP-4-amino-4-deoxy-L-arabinose-oxoglutarate aminotransferase [K07806; EC 2.6.1.87]
PSNIH1_p00690: UDP phosphate 4-deoxy-4-formamido-L-arabinose transferase [K10012; EC 2.4.2.53]
PSNIH1_p00700: 4-deoxy-4-formamido-L-arabinose-phospho-UDP deformylase [K13014; EC 3.5.1.-]

[Modules complete in this genome]
UDP-Glc biosynthesis, Glc => UDP-Glc (M00549)
UDP-Gal biosynthesis, Gal => UDP-Gal (M00554)
UDP-GlcNAc biosynthesis, prokaryotes, Fru-6P => UDP-GlcNAc (M00909)
UDP-MurNAc biosynthesis, Fru-6P => UDP-MurNAc (M00995)
UDP-GlcA/GalA biosynthesis, UDP-Glc => UDP-GlcA => UDP-GalA (M00999)
